GCF_964249565.1 (pascalaldo/bigg_models_data): Nucleotides
Organism: an organism or community that the file does not name
4 reactions and 2 genes.
The model file names no subsystems; reactions are grouped by the subsystem or pathway that their identifiers have in BiGG, VMH, KEGG or MetaCyc, so a group may be only a fragment of its pathway.

1. Adenylate kinase (d form) (ADKd)
   DAMP + DATP ⇌ 2 DADP  (cytosol)
   Genes: CLOINNGCF_964249565_04905

2. ADPglucose diphosphatase (ADPGLC), EC 3.6.1.13, 3.6.1.21, 3.6.1.9
   ADPglucose + H2O → AMP + D-Glucose 1-phosphate + 2 H+  (cytosol)

3. 3'-Phospho-5'-adenylyl sulfate 3'-phosphohydrolase (BPNT2), EC 3.1.3.7
   H2O + 3'-Phosphoadenylyl sulfate → Adenosine 5'-phosphosulfate + Phosphate  (cytosol)

4. Nucleoside-diphosphate kinase (ATP dIDP) (NDPK10), EC 2.7.4.6
   ATP + DIDP; 2'-deoxyinosine-5'-diphosphate(3-) ⇌ ADP + DITP(4-)  (cytosol)
   Genes: CLOINNGCF_964249565_15150

Genes: CLOINNGCF_964249565_04905, CLOINNGCF_964249565_15150